De Novo Triacylglycerol Biosynthesis TG(14:1(9Z)/24:1(15Z)/22:2(13Z,16Z)) (SMP0154274)

Organism: Bos taurus
Category: Metabolite Pathway / Metabolic
Propagated by homology from SMP0020930

Description:
A triglyceride (TG, triacylglycerol, TAG, or triacylglyceride) is an ester derived from glycerol and three fatty acids. Triglycerides are the main constituents of body fat in humans and other animals, as well as vegetable fat. They are also present in the blood to enable the bidirectional transference of adipose fat and blood glucose from the liver, and are a major component of human skin oils. (Wikipedia) De novo biosynthesis of triglycerides is also known as the phosphatidic acid pathway, and it is mainly associated with the liver and adipose tissue. All membrane-localized enzymes are coloured dark green in the image. First, dihydroxyacetone phosphate (or glycerone phosphate) from glycolysis is used by the cytosolic enzyme glycerol-3-phosphate dehydrogenase [NAD(+)] to synthesize sn-glycerol 3-phosphate. Second, the mitochondrial outer membrane enzyme glycerol-3-phosphate acyltransferase esterifies an acyl-group to the sn-1 position of sn-glycerol 3-phosphate to form 1-acyl-sn-glycerol 3-phosphate (lysophosphatidic acid or LPA). The next three steps are localized to the endoplasmic reticulum membrane. The enzyme 1-acyl-sn-glycerol-3-phosphate acyltransferase converts LPA into phosphatidic acid (1,2-diacyl-sn-glycerol 3-phosphate) by esterifying an acyl-group to the sn-2 position of the glycerol backbone. Next, magnesium-dependent phosphatidate phosphatase catalyzes the conversion of phosphatidic acid into diacylglycerol. Last, the enzyme diacylglycerol O-acyltransferase synthesizes triacylglycerol from diacylglycerol and a fatty acyl-CoA.

References:
PMID 16305752, PMID 16276094, PMID 11860120, PMID 19393038, PMID 11827942, PMID 12077321